Organism: Pseudoflavonifractor capillosus ATCC 29799
Category: Metabolite Pathway / Metabolic
Propagated by homology from SMP0002032

Summary
The biosynthesis of glutathione starts with the introduction of L-glutamic acid through either a glutamate:sodium symporter, glutamate / aspartate : H+ symporter GltP or a glutamate / aspartate ABC transporter. Once in the cytoplasm, L-glutamice acid reacts with L-cysteine through an ATP glutamate-cysteine ligase resulting in gamma-glutamylcysteine. This compound reacts which Glycine through an ATP driven glutathione synthetase thus catabolizing Glutathione. This compound is metabolized through a spontaneous reaction with an oxidized glutaredoxin resulting in a reduced glutaredoxin and an oxidized glutathione. This compound is reduced by a NADPH glutathione reductase resulting in a glutathione.

Pathway: Glutathione Metabolism III (SMP0529031)